LNT-DEGRADATION in an organism or community that the file does not name
Subsystem of SRR22360833_bin.12 (ParkinsonLab/Chicken_microbiome), a genome-scale metabolic model of an organism or community that the file does not name. It holds 13 reactions and 4 genes.

reaction | equation | compartment | EC | gene rule | PMID
rxn05598_c0: ATP phosphohydrolase (disaccharide-importing) | H2O [cytosol] + ATP [cytosol] + LACT [extracellular space] → H+ [cytosol] + ADP [cytosol] + Phosphate [cytosol] + LACT [cytosol] | several | 3.6.3.18 | k141_79569_3952_2900 | -
rxn00816_c0: Lactose galactohydrolase | H2O + LACT → D-Glucose + Galactose | cytosol | 3.2.1.108 | k141_173332_7096_5255 | -
rxn15230_c0: Lactose galactohydrolase | H2O + LACT → Galactose + ALPHA-D-GLUCOSE | cytosol | 3.2.1.108 | k141_173332_7096_5255 | -
rxn15582_c0: Lactose galactohydrolase | H2O + LACT → beta D-Galactose + ALPHA-D-GLUCOSE | cytosol | 3.2.1.108 | k141_173332_7096_5255 | -
rxn15588_c0: Lactase | H2O + LACT → beta-D-Glucose + beta D-Galactose | cytosol | 3.2.1.108 | k141_173332_7096_5255 | -
rxn05608_c0: ATP phosphohydrolase (disaccharide-importing) | H2O [cytosol] + ATP [cytosol] + Amylotriose [extracellular space] → H+ [cytosol] + ADP [cytosol] + Phosphate [cytosol] + Amylotriose [cytosol] | several | 3.6.3.18, 7.5.2.2 | k141_79569_3952_2900 | -
rxn10833_c0: ATP phosphohydrolase (disaccharide-importing) | H2O [cytosol] + ATP [cytosol] + Maltoheptaose [extracellular space] → H+ [cytosol] + ADP [cytosol] + Phosphate [cytosol] + Maltoheptaose [cytosol] | several | 3.6.3.18 | k141_79569_3979_3035 | -
rxn10839_c0: ATP phosphohydrolase (disaccharide-importing) | H2O [cytosol] + ATP [cytosol] + TRHL [extracellular space] → H+ [cytosol] + ADP [cytosol] + Phosphate [cytosol] + TRHL [cytosol] | several | 3.6.3.18 | k141_79569_3961_2942 | -
rxn18552_c0: ATP phosphohydrolase (disaccharide-importing) | H2O [cytosol] + ATP [cytosol] + Stachyose [extracellular space] → H+ [cytosol] + ADP [cytosol] + Phosphate [cytosol] + Stachyose [cytosol] | several | 3.6.3.18 | k141_79569_3979_3035 | -
rxn90005_c0: ATP phosphohydrolase (lbeta-lactose importing) | H2O [cytosol] + ATP [cytosol] + beta-Lactose [extracellular space] → H+ [cytosol] + ADP [cytosol] + Phosphate [cytosol] + beta-Lactose [cytosol] | several | 3.6.3.18, 7.5.2.2 | k141_79569_3952_2900 | -
rxn15136_c0: Lactose galactohydrolase | H2O + beta-Lactose → beta-D-Glucose + beta D-Galactose | cytosol | 3.2.1.108 | k141_173332_7096_5255 | -
rxn35560_c0: Lactose galactohydrolase | H2O + beta-Lactose → D-Glucose + Galactose | cytosol | 3.2.1.108 | k141_173332_7096_5255 | -
rxn90009_c0: Lacto-N-biose ABC transporter | H2O [cytosol] + ATP [cytosol] + Lacto-N-biose [extracellular space] → H+ [cytosol] + ADP [cytosol] + Phosphate [cytosol] + Lacto-N-biose [cytosol] | several | 3.6.3.18, 7.5.2.2 | k141_79569_3952_2900 | -